Transport, periplasmatic in Escherichia coli P0299917 4 (part 5 of 6)
Subsystem of AGORA2 Escherichia coli P0299917 4, a genome-scale metabolic model of Escherichia coli P0299917 4, version 2.01. It holds 1145 reactions.

reaction | equation | compartment | EC | gene rule | PMID
manganese transport via ABC system, periplasmatic | ATP [cytosol] + H2O [cytosol] + Mn2+ [periplasm] -> ADP [cytosol] + H+ [cytosol] + Mn2+ [cytosol] + phosphate [cytosol] | several | - | - | -
manganese transport in via proton symport, periplasmatic | H+ [periplasm] + Mn2+ [periplasm] -> H+ [cytosol] + Mn2+ [cytosol] | several | - | - | -
D-Mannitol diffusion extracellular to periplasm | D-Mannitol [extracellular space] <-> D-Mannitol [periplasm] | several | - | - | -
mannitol transport via PEP:Pyr PTS, periplasmatic | D-Mannitol [periplasm] + Phosphoenolpyruvate [cytosol] -> D-Mannitol 1-phosphate [cytosol] + Pyruvate [cytosol] | several | - | - | -
3-(n-Morpholino)Propanesulfonic Acid diffusion extracellular to periplasm | 3-(n-Morpholino)Propanesulfonic Acid [extracellular space] <-> 3-(n-Morpholino)Propanesulfonic Acid [periplasm] | several | - | - | -
MOPS transport via ABC system, periplasmatic | ATP [cytosol] + H2O [cytosol] + 3-(n-Morpholino)Propanesulfonic Acid [periplasm] -> ADP [cytosol] + H+ [cytosol] + 3-(n-Morpholino)Propanesulfonic Acid [cytosol] + phosphate [cytosol] | several | - | - | -
Menaquinone 7 secretion, periplasmatic | Menaquinone 7 [cytosol] -> Menaquinone 7 [periplasm] | several | - | - | -
Menaquinone 7 diffusion extracellular to periplasm | Menaquinone 7 [extracellular space] <-> Menaquinone 7 [periplasm] | several | - | - | -
Morphine 3-Glucuronide diffusion extracellular to periplasm | Morphine 3-Glucuronide [extracellular space] <-> Morphine 3-Glucuronide [periplasm] | several | - | - | -
Glucuronate transport in via proton symport Morphine 3-Glucuronide, periplasmatic | H+ [periplasm] + Morphine 3-Glucuronide [periplasm] -> H+ [cytosol] + Morphine 3-Glucuronide [cytosol] | several | - | - | -
Morphine 6-Glucuronide diffusion extracellular to periplasm | Morphine 6-Glucuronide [extracellular space] <-> Morphine 6-Glucuronide [periplasm] | several | - | - | -
Glucuronate transport in via proton symport Morphine 6-Glucuronide, periplasmatic | H+ [periplasm] + Morphine 6-Glucuronide [periplasm] -> H+ [cytosol] + Morphine 6-Glucuronide [cytosol] | several | - | - | -
beta-glucuronidase reaction product export Morphine, periplasmatic | Morphine [cytosol] -> Morphine [periplasm] | several | - | - | -
Morphine diffusion extracellular to periplasm | Morphine [extracellular space] <-> Morphine [periplasm] | several | - | - | -
methanesulfonate diffusion extracellular to periplasm | methanesulfonate [extracellular space] <-> methanesulfonate [periplasm] | several | - | - | -
methanesulfonate transport via ABC system (periplasm), periplasmatic | ATP [cytosol] + H2O [cytosol] + methanesulfonate [periplasm] -> ADP [cytosol] + H+ [cytosol] + methanesulfonate [cytosol] + phosphate [cytosol] | several | - | - | -
Transport of Thf, Extracellular , periplasmatic | 5-Methyltetrahydrofolate [cytosol] -> 5-Methyltetrahydrofolate [periplasm] | several | - | - | -
Metronidazole Beta-D-Glucuronide diffusion extracellular to periplasm | Metronidazole Beta-D-Glucuronide [extracellular space] <-> Metronidazole Beta-D-Glucuronide [periplasm] | several | - | - | -
Glucuronate transport in via proton symport Metronidazole Beta-D-Glucuronide, periplasmatic | H+ [periplasm] + Metronidazole Beta-D-Glucuronide [periplasm] -> H+ [cytosol] + Metronidazole Beta-D-Glucuronide [cytosol] | several | - | - | -
beta-glucuronidase reaction product export Metronidazole, periplasmatic | Metronidazole [cytosol] -> Metronidazole [periplasm] | several | - | - | -
Metronidazole diffusion extracellular to periplasm | Metronidazole [extracellular space] <-> Metronidazole [periplasm] | several | - | - | -
Sodium diffusion extracellular to periplasm | Sodium [extracellular space] <-> Sodium [periplasm] | several | - | - | -
Nicotinic acid transport by proton symport reversible, periplasmatic | H+ [cytosol] + Nicotinate [cytosol] <-> H+ [periplasm] + Nicotinate [periplasm] | several | - | - | -
Nicotinate diffusion extracellular to periplasm | Nicotinate [extracellular space] <-> Nicotinate [periplasm] | several | - | - | -
Sodium Proton Antiporter (H:Na Is 1:1), periplasmatic | H+ [periplasm] + Sodium [cytosol] <-> H+ [cytosol] + Sodium [periplasm] | several | - | - | -
Nicotinamide transport by proton symport reversible, periplasmatic | H+ [cytosol] + Nicotinamide [cytosol] <-> H+ [periplasm] + Nicotinamide [periplasm] | several | - | - | -
Nicotinamide diffusion extracellular to periplasm | Nicotinamide [extracellular space] <-> Nicotinamide [periplasm] | several | - | - | -
Nitrosochloramphenicol diffusion extracellular to periplasm | Nitrosochloramphenicol [extracellular space] <-> Nitrosochloramphenicol [periplasm] | several | - | - | -
Transport of Ammonium ion, periplasmatic | Ammonium [periplasm] <-> Ammonium [cytosol] | several | - | - | -
Ammonium diffusion extracellular to periplasm | Ammonium [extracellular space] <-> Ammonium [periplasm] | several | - | - | -
NMN diffusion extracellular to periplasm | NMN [extracellular space] <-> NMN [periplasm] | several | - | - | -
NMN permease, periplasmatic | NMN [periplasm] -> NMN [cytosol] | several | - | - | -
Nitrite diffusion extracellular to periplasm | Nitrite [extracellular space] <-> Nitrite [periplasm] | several | - | - | -
nitrite transport in via proton symport, irreversible, periplasmatic | H+ [periplasm] + Nitrite [periplasm] -> H+ [cytosol] + Nitrite [cytosol] | several | - | - | -
nitrate transport in via nitrite antiport, periplasmatic | Nitrite [cytosol] + Nitrate [periplasm] -> Nitrite [periplasm] + Nitrate [cytosol] | several | - | - | -
Nitrate diffusion extracellular to periplasm | Nitrate [extracellular space] <-> Nitrate [periplasm] | several | - | - | -
nitrate transport via ABC system, periplasmatic | ATP [cytosol] + H2O [cytosol] + Nitrate [periplasm] -> ADP [cytosol] + H+ [cytosol] + Nitrate [cytosol] + phosphate [cytosol] | several | 3.6.3.26 | - | -
Nisoldipine (M5) Glucuronide diffusion extracellular to periplasm | Nisoldipine (M5) Glucuronide [extracellular space] <-> Nisoldipine (M5) Glucuronide [periplasm] | several | - | - | -
Glucuronate transport in via proton symport Nisoldipine (M5) Glucuronide, periplasmatic | H+ [periplasm] + Nisoldipine (M5) Glucuronide [periplasm] -> H+ [cytosol] + Nisoldipine (M5) Glucuronide [cytosol] | several | - | - | -
beta-glucuronidase reaction product export Nisoldipine (M5), periplasmatic | Nisoldipine (M5) [cytosol] -> Nisoldipine (M5) [periplasm] | several | - | - | -
Nisoldipine (M5) diffusion extracellular to periplasm | Nisoldipine (M5) [extracellular space] <-> Nisoldipine (M5) [periplasm] | several | - | - | -
Norverapamil Glucuronide diffusion extracellular to periplasm | Norverapamil Glucuronide [extracellular space] <-> Norverapamil Glucuronide [periplasm] | several | - | - | -
Glucuronate transport in via proton symport Norverapamil Glucuronide, periplasmatic | H+ [periplasm] + Norverapamil Glucuronide [periplasm] -> H+ [cytosol] + Norverapamil Glucuronide [cytosol] | several | - | - | -
Norverapamil diffusion extracellular to periplasm | Norverapamil [extracellular space] <-> Norverapamil [periplasm] | several | - | - | -
Nitrazepam, Benzalin, Neozepam diffusion extracellular to periplasm | Nitrazepam, Benzalin, Neozepam [extracellular space] <-> Nitrazepam, Benzalin, Neozepam [periplasm] | several | - | - | -
N-Hydroxylated Phenacetin Glucuronide diffusion extracellular to periplasm | N-Hydroxylated Phenacetin Glucuronide [extracellular space] <-> N-Hydroxylated Phenacetin Glucuronide [periplasm] | several | - | - | -
Glucuronate transport in via proton symport N-Hydroxylated Phenacetin Glucuronide, periplasmatic | N-Hydroxylated Phenacetin Glucuronide [periplasm] + H+ [periplasm] -> N-Hydroxylated Phenacetin Glucuronide [cytosol] + H+ [cytosol] | several | - | - | -
beta-glucuronidase reaction product export N-Hydroxylated Phenacetin, periplasmatic | N-Hydroxylated Phenacetin [cytosol] -> N-Hydroxylated Phenacetin [periplasm] | several | - | - | -
N-Hydroxylated Phenacetin diffusion extracellular to periplasm | N-Hydroxylated Phenacetin [extracellular space] <-> N-Hydroxylated Phenacetin [periplasm] | several | - | - | -
O2 transport in via diffusion, periplasmatic | O2 [periplasm] -> O2 [cytosol] | several | - | - | -
O2 diffusion extracellular to periplasm | O2 [extracellular space] <-> O2 [periplasm] | several | - | - | -
octadecanoate (n-C18:0) diffusion extracellular to periplasm | octadecanoate (n-C18:0) [extracellular space] <-> octadecanoate (n-C18:0) [periplasm] | several | - | - | -
Octadecanoate transport via proton symport, periplasmatic | H+ [periplasm] + octadecanoate (n-C18:0) [periplasm] -> H+ [cytosol] + octadecanoate (n-C18:0) [cytosol] | several | - | - | -
O-Desmethylepigalantamine Glucuronide diffusion extracellular to periplasm | O-Desmethylepigalantamine Glucuronide [extracellular space] <-> O-Desmethylepigalantamine Glucuronide [periplasm] | several | - | - | -
Glucuronate transport in via proton symport O-Desmethylepigalantamine Glucuronide, periplasmatic | H+ [periplasm] + O-Desmethylepigalantamine Glucuronide [periplasm] -> H+ [cytosol] + O-Desmethylepigalantamine Glucuronide [cytosol] | several | - | - | -
beta-glucuronidase reaction product export O-Desmethylepigalantamine, periplasmatic | O-Desmethylepigalantamine [cytosol] -> O-Desmethylepigalantamine [periplasm] | several | - | - | -
O-Desmethylepigalantamine diffusion extracellular to periplasm | O-Desmethylepigalantamine [extracellular space] <-> O-Desmethylepigalantamine [periplasm] | several | - | - | -
O-Desmethylgalantamine Glucuronide diffusion extracellular to periplasm | O-Desmethylgalantamine Glucuronide [extracellular space] <-> O-Desmethylgalantamine Glucuronide [periplasm] | several | - | - | -
Glucuronate transport in via proton symport O-Desmethylgalantamine Glucuronide, periplasmatic | H+ [periplasm] + O-Desmethylgalantamine Glucuronide [periplasm] -> H+ [cytosol] + O-Desmethylgalantamine Glucuronide [cytosol] | several | - | - | -
beta-glucuronidase reaction product export O-Desmethylgalantamine, periplasmatic | O-Desmethylgalantamine [cytosol] -> O-Desmethylgalantamine [periplasm] | several | - | - | -
O-Desmethylgalantamine diffusion extracellular to periplasm | O-Desmethylgalantamine [extracellular space] <-> O-Desmethylgalantamine [periplasm] | several | - | - | -
Etravarine Monohydroxylated Glucuronide (M7) diffusion extracellular to periplasm | Etravarine Monohydroxylated Glucuronide (M7) [extracellular space] <-> Etravarine Monohydroxylated Glucuronide (M7) [periplasm] | several | - | - | -
Glucuronate transport in via proton symport Etravarine Monohydroxylated Glucuronide (M7), periplasmatic | H+ [periplasm] + Etravarine Monohydroxylated Glucuronide (M7) [periplasm] -> H+ [cytosol] + Etravarine Monohydroxylated Glucuronide (M7) [cytosol] | several | - | - | -
beta-glucuronidase reaction product export Etravarine Monohydroxylated (M1  M2  M3), periplasmatic | Etravarine Monohydroxylated (M1, M2, M3) [cytosol] -> Etravarine Monohydroxylated (M1, M2, M3) [periplasm] | several | - | - | -
Etravarine Monohydroxylated (M1, M2, M3) diffusion extracellular to periplasm | Etravarine Monohydroxylated (M1, M2, M3) [extracellular space] <-> Etravarine Monohydroxylated (M1, M2, M3) [periplasm] | several | - | - | -
Phenobarbital O-Glucuronide diffusion extracellular to periplasm | Phenobarbital O-Glucuronide [extracellular space] <-> Phenobarbital O-Glucuronide [periplasm] | several | - | - | -
Glucuronate transport in via proton symport Phenobarbital O-Glucuronide, periplasmatic | H+ [periplasm] + Phenobarbital O-Glucuronide [periplasm] -> H+ [cytosol] + Phenobarbital O-Glucuronide [cytosol] | several | - | - | -
beta-glucuronidase reaction product export P-Hydroxyphenobarbital, periplasmatic | P-Hydroxyphenobarbital [cytosol] -> P-Hydroxyphenobarbital [periplasm] | several | - | - | -
P-Hydroxyphenobarbital diffusion extracellular to periplasm | P-Hydroxyphenobarbital [extracellular space] <-> P-Hydroxyphenobarbital [periplasm] | several | - | - | -
phenylacetate diffusion extracellular to periplasm | phenylacetate [extracellular space] <-> phenylacetate [periplasm] | several | - | - | -
phenylacetate transport in via proton symporter, periplasmatic | H+ [periplasm] + phenylacetate [periplasm] <-> H+ [cytosol] + phenylacetate [cytosol] | several | - | - | -
Lead diffusion extracellular to periplasm | Lead [extracellular space] <-> Lead [periplasm] | several | - | - | -
Lead (Pb+2) ABC transporter, periplasmatic | ATP [cytosol] + H2O [cytosol] + Lead [cytosol] -> ADP [cytosol] + H+ [cytosol] + Lead [periplasm] + phosphate [cytosol] | several | - | - | -
p-Cresol diffusion extracellular to periplasm | p-Cresol [extracellular space] <-> p-Cresol [periplasm] | several | - | - | -
p-cresol transport via proton symport, periplasmatic | H+ [periplasm] + p-Cresol [periplasm] <-> H+ [cytosol] + p-Cresol [cytosol] | several | - | - | -
Protoheme diffusion extracellular to periplasm | Protoheme [extracellular space] <-> Protoheme [periplasm] | several | - | - | -
Heme transport via ABC system, periplasmatic | ATP [cytosol] + H2O [cytosol] + Protoheme [periplasm] -> ADP [cytosol] + H+ [cytosol] + Protoheme [cytosol] + phosphate [cytosol] | several | - | - | -
L-phenylalanine diffusion extracellular to periplasm | L-phenylalanine [extracellular space] <-> L-phenylalanine [periplasm] | several | - | - | -
L-phenylalanine transport via proton symport, periplasmatic | H+ [periplasm] + L-phenylalanine [periplasm] -> H+ [cytosol] + L-phenylalanine [cytosol] | several | - | - | -
Transport of L-Phenylalanine  via Diffusion, periplasmatic | L-phenylalanine [periplasm] <-> L-phenylalanine [cytosol] | several | - | - | -
3-(3-Hydroxyphenyl)Propionate Glucuronide diffusion extracellular to periplasm | 3-(3-Hydroxyphenyl)Propionate Glucuronide [extracellular space] <-> 3-(3-Hydroxyphenyl)Propionate Glucuronide [periplasm] | several | - | - | -
Glucuronate transport in via proton symport 3-(3-Hydroxyphenyl)Propionate Glucuronide, periplasmatic | H+ [periplasm] + 3-(3-Hydroxyphenyl)Propionate Glucuronide [periplasm] -> H+ [cytosol] + 3-(3-Hydroxyphenyl)Propionate Glucuronide [cytosol] | several | - | - | -
beta-glucuronidase reaction product export 3-(3-hydroxyphenyl)propionate, periplasmatic | p-hydroxyphenylpropionic acid [cytosol] -> p-hydroxyphenylpropionic acid [periplasm] | several | - | - | -
p-hydroxyphenylpropionic acid diffusion extracellular to periplasm | p-hydroxyphenylpropionic acid [extracellular space] <-> p-hydroxyphenylpropionic acid [periplasm] | several | - | - | -
Phenacetin Glucuronide diffusion extracellular to periplasm | Phenacetin Glucuronide [extracellular space] <-> Phenacetin Glucuronide [periplasm] | several | - | - | -
Glucuronate transport in via proton symport Phenacetin Glucuronide, periplasmatic | H+ [periplasm] + Phenacetin Glucuronide [periplasm] -> H+ [cytosol] + Phenacetin Glucuronide [cytosol] | several | - | - | -
Pimelate diffusion extracellular to periplasm | Pimelate [extracellular space] <-> Pimelate [periplasm] | several | - | - | -
pimelate transport via diffusion, reversible, periplasmatic | Pimelate [periplasm] <-> Pimelate [cytosol] | several | - | - | -
phosphate transport via ABC system, periplasmatic | ATP [cytosol] + H2O [cytosol] + phosphate [periplasm] -> ADP [cytosol] + H+ [cytosol] + 2 phosphate [cytosol] | several | - | - | -
PIt6b irreversible, periplasmatic | H+ [periplasm] + phosphate [periplasm] -> H+ [cytosol] + phosphate [cytosol] | several | - | - | -
PIt7ir, periplasmatic | 3 Sodium [periplasm] + phosphate [periplasm] -> 3 Sodium [cytosol] + phosphate [cytosol] | several | - | - | -
hydrogenphosphate diffusion extracellular to periplasm | phosphate [extracellular space] <-> phosphate [periplasm] | several | - | - | -
(R)-Pantothenate diffusion extracellular to periplasm | (R)-Pantothenate [extracellular space] <-> (R)-Pantothenate [periplasm] | several | - | - | -
Pantothenate sodium symporter, periplasmatic | Sodium [periplasm] + (R)-Pantothenate [periplasm] -> Sodium [cytosol] + (R)-Pantothenate [cytosol] | several | - | - | -
Propionate transport via proton symport reversible, periplasmatic | H+ [cytosol] + Propionate [cytosol] <-> H+ [periplasm] + Propionate [periplasm] | several | - | - | -
propionate diffusion extracellular to periplasm | Propionate [extracellular space] <-> Propionate [periplasm] | several | - | - | -
Diphosphate export via proton symport, periplasmatic | H+ [cytosol] + Diphosphate [cytosol] -> H+ [periplasm] + Diphosphate [periplasm] | several | - | - | -
Diphosphate diffusion extracellular to periplasm | Diphosphate [extracellular space] <-> Diphosphate [periplasm] | several | - | - | -
Phenylpropanoate diffusion extracellular to periplasm | Phenylpropanoate [extracellular space] <-> Phenylpropanoate [periplasm] | several | - | - | -
3-phenylpropionate transport via proton symport, reversible, periplasmatic | H+ [periplasm] + Phenylpropanoate [periplasm] <-> H+ [cytosol] + Phenylpropanoate [cytosol] | several | - | - | -
Probenecid Acyl Beta-D-Glucuronide diffusion extracellular to periplasm | Probenecid Acyl Beta-D-Glucuronide [extracellular space] <-> Probenecid Acyl Beta-D-Glucuronide [periplasm] | several | - | - | -
Glucuronate transport in via proton symport Probenecid Acyl Beta-D-Glucuronide, periplasmatic | H+ [periplasm] + Probenecid Acyl Beta-D-Glucuronide [periplasm] -> H+ [cytosol] + Probenecid Acyl Beta-D-Glucuronide [cytosol] | several | - | - | -
beta-glucuronidase reaction product export Probenecid, periplasmatic | Probenecid [cytosol] -> Probenecid [periplasm] | several | - | - | -
Probenecid diffusion extracellular to periplasm | Probenecid [extracellular space] <-> Probenecid [periplasm] | several | - | - | -
Prontosil Glucuronide diffusion extracellular to periplasm | Prontosil Glucuronide [extracellular space] <-> Prontosil Glucuronide [periplasm] | several | - | - | -
Glucuronate transport in via proton symport Prontosil Glucuronide, periplasmatic | H+ [periplasm] + Prontosil Glucuronide [periplasm] -> H+ [cytosol] + Prontosil Glucuronide [cytosol] | several | - | - | -
beta-glucuronidase reaction product export Prontosil, periplasmatic | Prontosil [cytosol] -> Prontosil [periplasm] | several | - | - | -
Prontosil diffusion extracellular to periplasm | Prontosil [extracellular space] <-> Prontosil [periplasm] | several | - | - | -
Propranolol Glucuronide diffusion extracellular to periplasm | Propranolol Glucuronide [extracellular space] <-> Propranolol Glucuronide [periplasm] | several | - | - | -
Glucuronate transport in via proton symport Propranolol Glucuronide, periplasmatic | H+ [periplasm] + Propranolol Glucuronide [periplasm] -> H+ [cytosol] + Propranolol Glucuronide [cytosol] | several | - | - | -
beta-glucuronidase reaction product export Propranolol, periplasmatic | Propranolol [cytosol] -> Propranolol [periplasm] | several | - | - | -
Propranolol diffusion extracellular to periplasm | Propranolol [extracellular space] <-> Propranolol [periplasm] | several | - | - | -
L-proline diffusion extracellular to periplasm | L-proline [extracellular space] <-> L-proline [periplasm] | several | - | - | -
Transport of Proline via Pat4, periplasmatic | L-proline [periplasm] <-> L-proline [cytosol] | several | - | - | -
L-proline transport via ABC system, periplasmatic | ATP [cytosol] + H2O [cytosol] + L-proline [periplasm] -> ADP [cytosol] + H+ [cytosol] + phosphate [cytosol] + L-proline [cytosol] | several | - | - | -
L proline transport in via proton symport, periplasmatic | H+ [periplasm] + L-proline [periplasm] -> H+ [cytosol] + L-proline [cytosol] | several | - | - | -
Na+/Proline-L Symporter, periplasmatic | Sodium [periplasm] + L-proline [periplasm] -> Sodium [cytosol] + L-proline [cytosol] | several | - | - | -
Paroxetine Mii Glucuronide diffusion extracellular to periplasm | Paroxetine Mii Glucuronide [extracellular space] <-> Paroxetine Mii Glucuronide [periplasm] | several | - | - | -
Glucuronate transport in via proton symport Paroxetine Mii Glucuronide, periplasmatic | H+ [periplasm] + Paroxetine Mii Glucuronide [periplasm] -> H+ [cytosol] + Paroxetine Mii Glucuronide [cytosol] | several | - | - | -
beta-glucuronidase reaction product export Paroxetine Mii, periplasmatic | Paroxetine Mii [cytosol] -> Paroxetine Mii [periplasm] | several | - | - | -
Paroxetine Mii diffusion extracellular to periplasm | Paroxetine Mii [extracellular space] <-> Paroxetine Mii [periplasm] | several | - | - | -
Paroxetine Mi Glucuronide diffusion extracellular to periplasm | Paroxetine Mi Glucuronide [extracellular space] <-> Paroxetine Mi Glucuronide [periplasm] | several | - | - | -
Glucuronate transport in via proton symport Paroxetine Mi Glucuronide, periplasmatic | H+ [periplasm] + Paroxetine Mi Glucuronide [periplasm] -> H+ [cytosol] + Paroxetine Mi Glucuronide [cytosol] | several | - | - | -
beta-glucuronidase reaction product export Paroxetine Mi, periplasmatic | Paroxetine Mi [cytosol] -> Paroxetine Mi [periplasm] | several | - | - | -
Paroxetine Mi diffusion extracellular to periplasm | Paroxetine Mi [extracellular space] <-> Paroxetine Mi [periplasm] | several | - | - | -
pitavastatin-glucuronide diffusion extracellular to periplasm | pitavastatin-glucuronide [extracellular space] <-> pitavastatin-glucuronide [periplasm] | several | - | - | -
Glucuronate transport in via proton symport pitavastatin-glucuronide, periplasmatic | H+ [periplasm] + pitavastatin-glucuronide [periplasm] -> H+ [cytosol] + pitavastatin-glucuronide [cytosol] | several | - | - | -
beta-glucuronidase reaction product export pitavastatin, periplasmatic | pitavastatin [cytosol] -> pitavastatin [periplasm] | several | - | - | -
pitavastatin diffusion extracellular to periplasm | pitavastatin [extracellular space] <-> pitavastatin [periplasm] | several | - | - | -
pravastatin glucuronide diffusion extracellular to periplasm | pravastatin glucuronide [extracellular space] <-> pravastatin glucuronide [periplasm] | several | - | - | -
Glucuronate transport in via proton symport pravastatin glucuronide, periplasmatic | H+ [periplasm] + pravastatin glucuronide [periplasm] -> H+ [cytosol] + pravastatin glucuronide [cytosol] | several | - | - | -
beta-glucuronidase reaction product export pravastatin, periplasmatic | pravastatin [cytosol] -> pravastatin [periplasm] | several | - | - | -
pravastatin diffusion extracellular to periplasm | pravastatin [extracellular space] <-> pravastatin [periplasm] | several | - | - | -
Pyridoxamine diffusion extracellular to periplasm | Pyridoxamine [extracellular space] <-> Pyridoxamine [periplasm] | several | - | - | -
Pyridoxamine transport via ECF transporter, periplasmatic | ATP [cytosol] + H2O [cytosol] + Pyridoxamine [periplasm] -> ADP [cytosol] + H+ [cytosol] + phosphate [cytosol] + Pyridoxamine [cytosol] | several | - | - | -
Pyridoxine diffusion extracellular to periplasm | Pyridoxine [extracellular space] <-> Pyridoxine [periplasm] | several | - | - | -
Pyridoxine transport via ECF transporter, periplasmatic | ATP [cytosol] + H2O [cytosol] + Pyridoxine [periplasm] -> ADP [cytosol] + H+ [cytosol] + phosphate [cytosol] + Pyridoxine [cytosol] | several | - | - | -
Pyridoxal diffusion extracellular to periplasm | Pyridoxal [extracellular space] <-> Pyridoxal [periplasm] | several | - | - | -
Pyridoxal transport via ECF transporter, periplasmatic | ATP [cytosol] + H2O [cytosol] + Pyridoxal [periplasm] -> ADP [cytosol] + H+ [cytosol] + phosphate [cytosol] + Pyridoxal [cytosol] | several | - | - | -
Ubiquinone-8 diffusion extracellular to periplasm | Ubiquinone-8 [extracellular space] <-> Ubiquinone-8 [periplasm] | several | - | - | -
Lactam N-Glucuronide Of R406 diffusion extracellular to periplasm | Lactam N-Glucuronide Of R406 [extracellular space] <-> Lactam N-Glucuronide Of R406 [periplasm] | several | - | - | -
Glucuronate transport in via proton symport Lactam N-Glucuronide Of R406, periplasmatic | H+ [periplasm] + Lactam N-Glucuronide Of R406 [periplasm] -> H+ [cytosol] + Lactam N-Glucuronide Of R406 [cytosol] | several | - | - | -
beta-glucuronidase reaction product export R406, periplasmatic | R406 [cytosol] -> R406 [periplasm] | several | - | - | -
R406 diffusion extracellular to periplasm | R406 [extracellular space] <-> R406 [periplasm] | several | - | - | -
Glucuronide R529 diffusion extracellular to periplasm | Glucuronide R529 [extracellular space] <-> Glucuronide R529 [periplasm] | several | - | - | -
Glucuronate transport in via proton symport Glucuronide R529, periplasmatic | H+ [periplasm] + Glucuronide R529 [periplasm] -> H+ [cytosol] + Glucuronide R529 [cytosol] | several | - | - | -
beta-glucuronidase reaction product export R529, periplasmatic | R529 [cytosol] -> R529 [periplasm] | several | - | - | -
R529 diffusion extracellular to periplasm | R529 [extracellular space] <-> R529 [periplasm] | several | - | - | -
R788 (Fostamatinib) diffusion extracellular to periplasm | R788 (Fostamatinib) [extracellular space] <-> R788 (Fostamatinib) [periplasm] | several | - | - | -
regorafenib-N-?î?Ö-glucuronide diffusion extracellular to periplasm | regorafenib-N-ß-glucuronide [extracellular space] <-> regorafenib-N-ß-glucuronide [periplasm] | several | - | - | -
Glucuronate transport in via proton symport regorafenib-glucuronide, periplasmatic | H+ [periplasm] + regorafenib-N-ß-glucuronide [periplasm] -> H+ [cytosol] + regorafenib-N-ß-glucuronide [cytosol] | several | - | - | -
beta-glucuronidase reaction product export regorafenib, periplasmatic | Regorafenib [cytosol] -> Regorafenib [periplasm] | several | - | - | -
Regorafenib diffusion extracellular to periplasm | Regorafenib [extracellular space] <-> Regorafenib [periplasm] | several | - | - | -
Repaglinide Acyl-Beta-D-Glucuronide diffusion extracellular to periplasm | Repaglinide Acyl-Beta-D-Glucuronide [extracellular space] <-> Repaglinide Acyl-Beta-D-Glucuronide [periplasm] | several | - | - | -
Glucuronate transport in via proton symport Repaglinide Acyl-Beta-D-Glucuronide, periplasmatic | H+ [periplasm] + Repaglinide Acyl-Beta-D-Glucuronide [periplasm] -> H+ [cytosol] + Repaglinide Acyl-Beta-D-Glucuronide [cytosol] | several | - | - | -
beta-glucuronidase reaction product export Repaglinide, periplasmatic | Repaglinide [cytosol] -> Repaglinide [periplasm] | several | - | - | -
Repaglinide diffusion extracellular to periplasm | Repaglinide [extracellular space] <-> Repaglinide [periplasm] | several | - | - | -
Riboflavin diffusion extracellular to periplasm | Riboflavin [extracellular space] <-> Riboflavin [periplasm] | several | - | - | -
riboflavin transport in via proton symport reversible, periplasmatic | H+ [periplasm] + Riboflavin [periplasm] <-> H+ [cytosol] + Riboflavin [cytosol] | several | - | - | -
D-ribose diffusion extracellular to periplasm | D-ribose [extracellular space] <-> D-ribose [periplasm] | several | - | - | -
D-ribose transport via ABC system, periplasmatic | ATP [cytosol] + H2O [cytosol] + D-ribose [periplasm] -> ADP [cytosol] + H+ [cytosol] + phosphate [cytosol] + D-ribose [cytosol] | several | 3.6.3.17 | - | -
D-ribose transport out via ABC system, periplasmatic | ATP [cytosol] + H2O [cytosol] + D-ribose [cytosol] -> ADP [cytosol] + H+ [cytosol] + phosphate [cytosol] + D-ribose [periplasm] | several | - | - | -
L-Rhamnose diffusion extracellular to periplasm | L-Rhamnose [extracellular space] <-> L-Rhamnose [periplasm] | several | - | - | -
L-rhamnose transport via proton symport, periplasmatic | H+ [periplasm] + L-Rhamnose [periplasm] <-> H+ [cytosol] + L-Rhamnose [cytosol] | several | - | - | -
SKF 104557 Carbamyl Glucuronide diffusion extracellular to periplasm | SKF 104557 Carbamyl Glucuronide [extracellular space] <-> SKF 104557 Carbamyl Glucuronide [periplasm] | several | - | - | -
Glucuronate transport in via proton symport SKF 104557 Carbamyl Glucuronide, periplasmatic | H+ [periplasm] + SKF 104557 Carbamyl Glucuronide [periplasm] -> H+ [cytosol] + SKF 104557 Carbamyl Glucuronide [cytosol] | several | - | - | -
beta-glucuronidase reaction product export SKF 104557  (N-Despropyl Ropinirole), periplasmatic | SKF 104557 (N-Despropyl Ropinirole) [cytosol] -> SKF 104557 (N-Despropyl Ropinirole) [periplasm] | several | - | - | -
SKF 104557  (N-Despropyl Ropinirole) diffusion extracellular to periplasm | SKF 104557 (N-Despropyl Ropinirole) [extracellular space] <-> SKF 104557 (N-Despropyl Ropinirole) [periplasm] | several | - | - | -
SKF 96990 Glucuronide diffusion extracellular to periplasm | SKF 96990 Glucuronide [extracellular space] <-> SKF 96990 Glucuronide [periplasm] | several | - | - | -
Glucuronate transport in via proton symport SKF 96990 Glucuronide, periplasmatic | H+ [periplasm] + SKF 96990 Glucuronide [periplasm] -> H+ [cytosol] + SKF 96990 Glucuronide [cytosol] | several | - | - | -
beta-glucuronidase reaction product export SKF 96990, periplasmatic | SKF 96990 [cytosol] -> SKF 96990 [periplasm] | several | - | - | -
SKF 96990 diffusion extracellular to periplasm | SKF 96990 [extracellular space] <-> SKF 96990 [periplasm] | several | - | - | -
SKF 89124 Glucuronide diffusion extracellular to periplasm | SKF 89124 Glucuronide [extracellular space] <-> SKF 89124 Glucuronide [periplasm] | several | - | - | -
Glucuronate transport in via proton symport SKF 89124 Glucuronide, periplasmatic | H+ [periplasm] + SKF 89124 Glucuronide [periplasm] -> H+ [cytosol] + SKF 89124 Glucuronide [cytosol] | several | - | - | -
beta-glucuronidase reaction product export Hydroxy Ropinirole, periplasmatic | Hydroxy Ropinirole [cytosol] -> Hydroxy Ropinirole [periplasm] | several | - | - | -
Hydroxy Ropinirole diffusion extracellular to periplasm | Hydroxy Ropinirole [extracellular space] <-> Hydroxy Ropinirole [periplasm] | several | - | - | -
rosuvastatin-glucuronide diffusion extracellular to periplasm | rosuvastatin-glucuronide [extracellular space] <-> rosuvastatin-glucuronide [periplasm] | several | - | - | -
Glucuronate transport in via proton symport rosuvastatin-glucuronide, periplasmatic | H+ [periplasm] + rosuvastatin-glucuronide [periplasm] -> H+ [cytosol] + rosuvastatin-glucuronide [cytosol] | several | - | - | -
beta-glucuronidase reaction product export rosuvastatin, periplasmatic | rosuvastatin [cytosol] -> rosuvastatin [periplasm] | several | - | - | -
rosuvastatin diffusion extracellular to periplasm | rosuvastatin [extracellular space] <-> rosuvastatin [periplasm] | several | - | - | -
R-6-Hydroxywarfarin Glucuronate diffusion extracellular to periplasm | R-6-Hydroxywarfarin Glucuronate [extracellular space] <-> R-6-Hydroxywarfarin Glucuronate [periplasm] | several | - | - | -
Glucuronate transport in via proton symport R-6-Hydroxywarfarin Glucuronate, periplasmatic | R-6-Hydroxywarfarin Glucuronate [periplasm] + H+ [periplasm] -> R-6-Hydroxywarfarin Glucuronate [cytosol] + H+ [cytosol] | several | - | - | -
beta-glucuronidase reaction product export R-6-Hydroxywarfarin, periplasmatic | R-6-Hydroxywarfarin [cytosol] -> R-6-Hydroxywarfarin [periplasm] | several | - | - | -
R-6-Hydroxywarfarin diffusion extracellular to periplasm | R-6-Hydroxywarfarin [extracellular space] <-> R-6-Hydroxywarfarin [periplasm] | several | - | - | -
R-7-Hydroxy Warfarin Glucuronate diffusion extracellular to periplasm | R-7-Hydroxy Warfarin Glucuronate [extracellular space] <-> R-7-Hydroxy Warfarin Glucuronate [periplasm] | several | - | - | -
Glucuronate transport in via proton symport R-7-Hydroxy Warfarin Glucuronate, periplasmatic | R-7-Hydroxy Warfarin Glucuronate [periplasm] + H+ [periplasm] -> R-7-Hydroxy Warfarin Glucuronate [cytosol] + H+ [cytosol] | several | - | - | -
beta-glucuronidase reaction product export R-7-Hydroxywarfarin, periplasmatic | R-7-Hydroxywarfarin [cytosol] -> R-7-Hydroxywarfarin [periplasm] | several | - | - | -
R-7-Hydroxywarfarin diffusion extracellular to periplasm | R-7-Hydroxywarfarin [extracellular space] <-> R-7-Hydroxywarfarin [periplasm] | several | - | - | -
R-8-Hydroxywarfarin Glucuronate diffusion extracellular to periplasm | R-8-Hydroxywarfarin Glucuronate [extracellular space] <-> R-8-Hydroxywarfarin Glucuronate [periplasm] | several | - | - | -
Glucuronate transport in via proton symport R-8-Hydroxywarfarin Glucuronate, periplasmatic | R-8-Hydroxywarfarin Glucuronate [periplasm] + H+ [periplasm] -> R-8-Hydroxywarfarin Glucuronate [cytosol] + H+ [cytosol] | several | - | - | -
beta-glucuronidase reaction product export R-8-Hydroxywarfarin, periplasmatic | R-8-Hydroxywarfarin [cytosol] -> R-8-Hydroxywarfarin [periplasm] | several | - | - | -
R-8-Hydroxywarfarin diffusion extracellular to periplasm | R-8-Hydroxywarfarin [extracellular space] <-> R-8-Hydroxywarfarin [periplasm] | several | - | - | -
Salicin diffusion extracellular to periplasm | Salicin [extracellular space] <-> Salicin [periplasm] | several | - | - | -
salicin transport via PEP:Pyr PTS, periplasmatic | Phosphoenolpyruvate [cytosol] + Salicin [periplasm] -> Pyruvate [cytosol] + Salicin 6-phosphate [cytosol] | several | - | - | -
D-glucitol diffusion extracellular to periplasm | D-glucitol [extracellular space] <-> D-glucitol [periplasm] | several | - | - | -
D sorbitol transport via PEPPyr PTS, periplasmatic | Phosphoenolpyruvate [cytosol] + D-glucitol [periplasm] -> Pyruvate [cytosol] + D-Sorbitol 6-phosphate [cytosol] | several | - | - | -
beta-glucuronidase reaction product export Sb-611855 (Intermediate Of M3), periplasmatic | Sb-611855 (Intermediate Of M3) [cytosol] -> Sb-611855 (Intermediate Of M3) [periplasm] | several | - | - | -
Sb-611855 (Intermediate Of M3) diffusion extracellular to periplasm | Sb-611855 (Intermediate Of M3) [extracellular space] <-> Sb-611855 (Intermediate Of M3) [periplasm] | several | - | - | -
beta-glucuronidase reaction product export Sb_Y (Intermediate Of M4), periplasmatic | Sb_Y (Intermediate Of M4) [cytosol] -> Sb_Y (Intermediate Of M4) [periplasm] | several | - | - | -
Sb_Y (Intermediate Of M4) diffusion extracellular to periplasm | Sb_Y (Intermediate Of M4) [extracellular space] <-> Sb_Y (Intermediate Of M4) [periplasm] | several | - | - | -